KBase model GCF_001641285.1: Thiamine metabolism
Organism: Dyella thiooxydans
4 reactions and 3 genes.
The model file names no subsystems; reactions are grouped by the subsystem or pathway that their identifiers have in BiGG, VMH, KEGG or MetaCyc, so a group may be only a fragment of its pathway.

- Pyruvate + H+ + Glyceraldehyde3-phosphate -> CO2 + 1-deoxy-D-xylulose5-phosphate in the cytosol. 1-Deoxy-D-xylulose-5-phosphate pyruvate-lyase (carboxylating) (EC 2.2.1.7), encoded by ATSB10_RS18435.
- ATP + H+ + 4-Amino-5-phosphomethyl-2-methylpyrimidine -> ADP + 4-Amino-2-methyl-5-diphosphomethylpyrimidine in the cytosol. ATP:4-amino-2-methyl-5-phosphomethylpyrimidine phosphotransferase (EC 2.7.4.7), no gene assigned.
- 4-Methyl-5--2-phosphoethyl-thiazole + 4-Amino-2-methyl-5-diphosphomethylpyrimidine <-> PPi + Thiamine phosphate in the cytosol. 2-methyl-4-amino-5-hydroxymethylpyrimidine-diphosphate:4-methyl-5-(2-phosphoethyl)-thiazole 2-methyl-4-aminopyridine-5-methenyltransferase (EC 2.5.1.3), encoded by ATSB10_RS16705.
- ATP + H+ + Thiamine phosphate <-> ADP + TPP in the cytosol. ATP:thiamin-phosphate phosphotransferase (EC 2.7.4.16), encoded by ATSB10_RS10635.